Starch and sucrose metabolism in an organism or community that the file does not name
Subsystem of SRR9222331.asm1 (Gibbons-Lab/2021_microbiome_course_data), a genome-scale metabolic model of an organism or community that the file does not name. It holds 13 reactions and 14 genes.
The model file names no subsystems; reactions are grouped by the subsystem or pathway that their identifiers have in BiGG, VMH, KEGG or MetaCyc, so a group may be only a fragment of its pathway.

reaction | equation | compartment | EC | gene rule | PMID
6PHBG_2 | Cellobiose 6 phosphate C12H21O14P + H2O => D-Glucose 6-phosphate + D-Glucose + 2 H+ | cytosol | - | k79_117_48 or k79_121_49 or k79_70_50 | -
Maltose 6  phosphate glucosidase | H2O + Maltose 6'-phosphate <=> D-Glucose 6-phosphate + D-Glucose | cytosol | 3.2.1.122 | k79_117_48 or k79_70_50 | -
Beta-glucosidase | Cellobiose + H2O <=> 2 D-Glucose | cytosol | 3.2.1.21, 3.2.1.74 | k79_121_49 or k79_27_5 | -
Beta-glucoside kinase | ATP + Cellobiose + H2O => ADP + D-Glucose 6-phosphate + D-Glucose + H+ | cytosol | - | k79_121_108 | -
FFSD_2 | H2O + Sucrose 6-phosphate => Beta-D-fructose + D-Glucose 6-phosphate | cytosol | - | k79_49_36 | -
Glycogen synthase  ADPGlc   4 units | 4 ADPglucose => 4 ADP + Glycogen 4 units linear glucan + 4 H+ | cytosol | - | k79_110_99 | -
1 4 alpha glucan branching enzyme  glyg4n   bglyg4n | Glycogen 4 units linear glucan => Branching glycogen 4 units | cytosol | - | k79_40_20 | -
Glycogen debranching enzyme  bglyg4n   glyg4n | Branching glycogen 4 units => Glycogen 4 units linear glucan | cytosol | - | k79_108_65 | -
Isoamylase | Branching glycogen 4 units + H2O => Maltotetraose | cytosol | - | k79_108_65 | -
RXN-12960 | ATP + Maltose <=> ADP + H+ + Alpha-maltose 1-phosphate | cytosol | - | k79_31_1 | -
Maltosyltransferase  4 units specific | 2 Alpha-maltose 1-phosphate => Glycogen 4 units linear glucan + 2 Phosphate | cytosol | - | k79_38_23 | -
Alpha glucosidase | H2O + Maltose => 2 D-Glucose | cytosol | 3.2.1.20 | k79_113_63 or k79_53_9 | -
MNXR86162 | Maltose + Phosphate => H2O + Maltose 6'-phosphate | cytosol | - | k79_119_4 | -